AGORA2 Staphylococcus aureus M0197: Inositol phosphate metabolism
Organism: Staphylococcus aureus M0197
3 reactions and 1 gene.

reaction | equation | compartment | EC | gene rule | PMID
Myo-Inositol 1-Phosphatase | H2O + 1D-myo-inositol 1-phosphate(2-) => myo-inositol + phosphate | cytosol | 3.1.3.25 | SWY_RS13015 | -
Myo-Inositol 3-Phosphatase | H2O + 1D-myo-inositol 3-phosphate(2-) => myo-inositol + phosphate | cytosol | 3.1.3.25 | SWY_RS13015 | -
Myo-Inositol 4-Phosphatase | H2O + 1D-myo-inositol 4-phosphate(2-) => myo-inositol + phosphate | cytosol | 3.1.3.25 | SWY_RS13015 | -